De Novo Triacylglycerol Biosynthesis TG(18:3(6Z,9Z,12Z)/24:1(15Z)/18:4(6Z,9Z,12Z,15Z)) (PW158619)

Organism: Bos taurus
Category: Metabolic
Propagated by homology from PW025459

Summary
A triglyceride (TG, triacylglycerol, TAG, or triacylglyceride) is an ester derived from glycerol and three fatty acids. Triglycerides are the main constituents of body fat in humans and other animals, as well as vegetable fat. They are also present in the blood to enable the bidirectional transference of adipose fat and blood glucose from the liver, and are a major component of human skin oils. (Wikipedia) De novo biosynthesis of triglycerides is also known as the phosphatidic acid pathway, and it is mainly associated with the liver and adipose tissue. All membrane-localized enzymes are coloured dark green in the image. First, dihydroxyacetone phosphate (or glycerone phosphate) from glycolysis is used by the cytosolic enzyme glycerol-3-phosphate dehydrogenase [NAD(+)] to synthesize sn-glycerol 3-phosphate. Second, the mitochondrial outer membrane enzyme glycerol-3-phosphate acyltransferase esterifies an acyl-group to the sn-1 position of sn-glycerol 3-phosphate to form 1-acyl-sn-glycerol 3-phosphate (lysophosphatidic acid or LPA). The next three steps are localized to the endoplasmic reticulum membrane. The enzyme 1-acyl-sn-glycerol-3-phosphate acyltransferase converts LPA into phosphatidic acid (1,2-diacyl-sn-glycerol 3-phosphate) by esterifying an acyl-group to the sn-2 position of the glycerol backbone. Next, magnesium-dependent phosphatidate phosphatase catalyzes the conversion of phosphatidic acid into diacylglycerol. Last, the enzyme diacylglycerol O-acyltransferase synthesizes triacylglycerol from diacylglycerol and a fatty acyl-CoA.

Reactions among these elements
1. Dihydroxyacetone phosphate + NADH => Glycerol 3-phosphate + NAD; catalysed by Glycerol-3-phosphate dehydrogenase [NAD(+)], cytoplasmic (GPD1)
2. γ-Linolenoyl-CoA + Glycerol 3-phosphate => Coenzyme A + LysoPA(18:3(6Z,9Z,12Z)/0:0); catalysed by Glycerol-3-phosphate acyltransferase (GNPAT)
3. LysoPA(18:3(6Z,9Z,12Z)/0:0) + Nervonoyl-CoA => Coenzyme A + PA(18:3(6Z,9Z,12Z)/24:1(15Z)); catalysed by 1-Acyl-sn-glycerol-3-phosphate acyltransferase (AGPAT1)
4. PA(18:3(6Z,9Z,12Z)/24:1(15Z)) + Water => DG(18:3(6Z,9Z,12Z)/24:1(15Z)/0:0) + Phosphate; catalysed by Phosphatidate phosphatase
5. DG(18:3(6Z,9Z,12Z)/24:1(15Z)/0:0) + Stearidonoyl-CoA => TG(18:3(6Z,9Z,12Z)/24:1(15Z)/18:4(6Z,9Z,12Z,15Z)) + Coenzyme A; catalysed by Diacylglycerol O-acyltransferase

Proteins
Glycerol-3-phosphate dehydrogenase [NAD(+)], cytoplasmic (GPD1, Q5EA88)

Metabolites
Coenzyme A; DG(18:3(6Z,9Z,12Z)/24:1(15Z)/0:0); Dihydroxyacetone phosphate; Glycerol 3-phosphate; Hydrogen Ion; LysoPA(18:3(6Z,9Z,12Z)/0:0); NAD; NADH; Nervonoyl-CoA; PA(18:3(6Z,9Z,12Z)/24:1(15Z)); Phosphate; Stearidonoyl-CoA; TG(18:3(6Z,9Z,12Z)/24:1(15Z)/18:4(6Z,9Z,12Z,15Z)); Water; γ-Linolenoyl-CoA